AGORA2 Streptococcus agalactiae GB00999: Geraniol degradation
Organism: Streptococcus agalactiae GB00999
3 reactions and 5 genes.

1. geranial:NAD+ oxidoreductase (GRNLOR)
   H2O + NAD+ + trans-Citral <-> Geranic acid + 2 H+ + NADH  (cytosol)
   Genes: WP_000542448.1 or SAG0378_RS0109665

2. 3-hydroxy-5-methylhex-4-enoyl-CoA:NAD+ oxidoreductase (HMHOR)
   3-Hydroxy-5-methylhex-4-enoyl-CoA + NAD+ <-> 5-Methyl-3-oxo-4-hexenoyl-CoA + H+ + NADH  (cytosol)
   Genes: SAG0378_RS0107440

3. 3-hydroxy-3-(4-methylpent-3-en-1-yl)glutaryl-CoA acetate-lyase (HMPGCOAAL)
   3-Hydroxy-3-(4-methylpent-3-en-1-yl)glutaryl-CoA <-> 7-Methyl-3-oxo-6-octenoyl-CoA + Acetate  (cytosol)
   Genes: WP_000654092.1 or SAG0378_RS0108545